Path2Models BMID000000142481: Biosynthesis of vancomycin group antibiotics
Organism: Listeria monocytogenes N53-1
1 reaction and 1 gene.
The model assigns no subsystems; reactions are grouped by the KEGG pathway of their KEGG reaction, so a group may be only a fragment of its pathway. Arrows are two-way because the pipeline did not curate directions.

reaction | equation | compartment | EC | gene rule | PMID
MNXR5009_i: dTDPglucose 4,6-hydro-lyase | H2O + dTDP-4-dehydro-6-deoxy-alpha-D-glucose ⇌ dTDP-alpha-D-glucose | intracellular | 4.2.1.46 | BN419_1298 | -